Path2Models BMID000000141312: Glycerophospholipid metabolism
Organism: Metallosphaera cuprina (strain Ar-4)
9 reactions and 7 genes.
The model assigns no subsystems; reactions are grouped by the KEGG pathway of their KEGG reaction, so a group may be only a fragment of its pathway. Arrows are two-way because the pipeline did not curate directions.

reaction | equation | compartment | EC | gene rule | PMID
Phosphatidylethanolamine ethanolaminephosphohydrolase | H2O + sn-glycero-3-phosphoethanolamine zwitterion <=> phosphoethanolamine + 1,2-diacyl-sn-glycerol | intracellular | 3.1.4.3 | MCUP_RS05485 [Mcup_1169] | -
Phosphatidylcholine cholinephosphohydrolase | H(+) + choline phosphate + 1,2-diacyl-sn-glycerol <=> a 1,2-diacyl-sn-glycero-3-phosphocholine + H2O | intracellular | 3.1.4.3 | MCUP_RS05485 [Mcup_1169] | -
Phosphatidylglycerol cholinephosphohydrolase | H2O + sn-glycerol 3-phosphate(2-) <=> H(+) + 1,2-diacyl-sn-glycerol + sn-glycerol 3-phosphate(2-) | intracellular | 3.1.4.3 | MCUP_RS05485 [Mcup_1169] | -
sn-Glycerol-3-phosphate:(acceptor) 2-oxidoreductase | H(+) + sn-glycerol 3-phosphate(2-) + FAD <=> H(+) + FADH2 + glycerone phosphate | intracellular | 1.1.5.3, 1.1.99.5 | MCUP_RS08360 [Mcup_1773] | -
sn-Glycerol-1-phosphate:NADP 2-oxidoreductase | H(+) + NADPH + glycerone phosphate <=> sn-glycerol 1-phosphate(2-) + NADP(+) | intracellular | 1.1.1.261 | MetaCyc_GHTI_2038_MONOMER | -
Geranylgeranyl diphosphate:sn-glyceryl phosphate geranylgeranyltransferase | diphosphate(3-) + sn-3-O-(geranylgeranyl)glycerol 1-phosphate(2-) <=> sn-glycerol 1-phosphate(2-) + Geranylgeranyl diphosphate | intracellular | 2.5.1.41 | MetaCyc_GHTI_201_MONOMER or MetaCyc_GHTI_202_MONOMER | -
Geranylgeranyl diphosphate:sn-3-O-(geranylgeranyl)glycerol 1-phosphate geranylgeranyltransferase | Geranylgeranyl diphosphate + sn-3-O-(geranylgeranyl)glycerol 1-phosphate(2-) <=> diphosphate(3-) + 2,3-bis-O-(geranylgeranyl)glycerol 1-phosphate(2-) | intracellular | 2.5.1.42 | MetaCyc_GHTI_361_MONOMER | -
CTP:2,3-bis-O-(geranylgeranyl)-sn-glycerol-1-phosphate cytidylyltransferase | H(+) + diphosphate(3-) + CDP-2,3-bis-O-(geranylgeranyl)-sn-glycerol <=> H(+) + 2,3-bis-O-(geranylgeranyl)glycerol 1-phosphate(2-) + CTP(3-) | intracellular | 2.7.7.67 | - | -
CDP-diacylglycerol:sn-glycerol-3-phosphate 3-phosphatidyltransferase | H(+) + CMP + 3-(3-sn-phosphatidyl)-sn-glycerol 1-phosphate <=> a CDP-diacylglycerol + sn-glycerol 3-phosphate(2-) | intracellular | 2.7.8.5 | pgsA [Mcup_0374] | -